GCA_003315195.1 (dienerlab/2026_strain_course): PWY-8086-GS
Organism: an organism or community that the file does not name
14 reactions and 11 genes.

reaction | equation | compartment | EC | gene rule | PMID
(S)-malate:NAD+ oxidoreductase | NAD + L-Malate <-> H+ + NADH + Oxaloacetate | cytosol | 1.1.1.37 | QNRV01000007_1_68 | -
(S)-Lactate:NAD+ oxidoreductase | NAD + L-Lactate <-> H+ + NADH + Pyruvate | cytosol | 1.1.1.27 | QNRV01000035_1_2 | -
Pyruvate:carbon-dioxide ligase (ADP-forming) | ATP + Pyruvate + H2CO3 -> Phosphate + H+ + ADP + Oxaloacetate | cytosol | 6.4.1.1 | QNRV01000007_1_8 | -
(S)-malate hydro-lyase (fumarate-forming) | L-Malate <-> H2O + Fumarate | cytosol | 4.2.1.2 | QNRV01000001_1_209 or QNRV01000004_1_26 or QNRV01000033_1_6 | -
fumarate reductase | Fumarate + Menaquinol 8 -> Succinate + Menaquinone 8 | cytosol | 1.3.5.1 | QNRV01000004_1_27 or QNRV01000004_1_28 | -
fumarate reductase complex (i.e. FRD, involved in anaerobic respiration, repressed in aerobic respiration) | Succinate + Ubiquinone-8 -> Fumarate + Ubiquinol-8 | cytosol | 1.3.5.1 | QNRV01000004_1_27 or QNRV01000004_1_28 | -
fumarate reductase | Fumarate + 2-Demethylmenaquinol 8 -> Succinate + 2-Demethylmenaquinone 8 | cytosol | 1.3.5.1 | QNRV01000004_1_27 or QNRV01000004_1_28 | -
Succinic dehydrogenase | Succinate + Ubiquinone-6 -> Fumarate + Ubiquinol-6 | cytosol | 1.3.5.1 | QNRV01000004_1_27 or QNRV01000004_1_28 | -
fumarate reductase | Fumarate + Menaquinol6 -> Succinate + Menaquinone6 | cytosol | 1.3.5.1 | QNRV01000004_1_27 or QNRV01000004_1_28 | -
succinate dehydrogenase (menaquinol 7:0 proton) | Fumarate [cytosol] + mql7 [extracellular space] <-> Succinate [cytosol] + Menaquinone 7 [extracellular space] | several | 1.3.5.1 | QNRV01000004_1_27 or QNRV01000004_1_28 | -
succinate dehydrogenase (methylmenaquinol 7: 0proton) | Fumarate [cytosol] + methymenaquinol 7 [extracellular space] -> Succinate [cytosol] + methylmenaquinone 7 [extracellular space] | several | 1.3.5.1 | QNRV01000004_1_27 or QNRV01000004_1_28 | -
3-Mercaptolactate:NAD+ oxidoreductase | NAD + 3-Mercaptolactate <-> H+ + NADH + Mercaptopyruvate | cytosol | 1.1.1.27 | QNRV01000035_1_2 | -
3-(3,5-Diiodo-4-hydroxyphenyl)lactate:NAD+ oxidoreductase | NAD + 3-(3,5-Diiodo-4-hydroxyphenyl)lactate <-> H+ + NADH + 3,5-Diiodo-4-hydroxyphenylpyruvate | cytosol | 1.1.1.37 | QNRV01000007_1_68 | -
methylmalonyl-CoA carboxy-lyase | H+ + L-methylmalonyl-CoA -> CO2 + Propionyl-CoA | cytosol | 4.1.1.9 | QNRV01000003_1_64 or QNRV01000004_1_17 or QNRV01000045_1_9 | -